One subsystem of SRR9274765.asm1 (Gibbons-Lab/2021_microbiome_course_data), a genome-scale metabolic model of an organism or community that the file does not name: 19 reactions and 7 genes.
The model file names no subsystems; reactions are grouped by the subsystem or pathway that their identifiers have in BiGG, VMH, KEGG or MetaCyc, so a group may be only a fragment of its pathway.

reaction | equation | compartment | EC | gene rule | PMID
Beta-ureidopropionase | N-Carbamoyl-beta-alanine + H2O + 2 H+ -> Beta-Alanine + CO2 + Ammonium | cytosol | 3.5.1.6 | k141_5_17 | -
DATP:cytidine 5'-phosphotransferase | Cytidine + DATP -> CMP + DADP + H+ | cytosol | 2.7.1.48 | k141_182_8 | -
DATP:uridine 5'-phosphotransferase | DATP + Uridine -> DADP + H+ + UMP | cytosol | 2.7.1.48 | k141_182_8 | -
DCMP deaminase | DCMP + H2O + H+ -> DUMP + Ammonium | cytosol | 3.5.4.12 | k141_30_1 or k141_89_33 | -
DGTP:cytidine 5'-phosphotransferase | Cytidine + DGTP -> CMP + DGDP + H+ | cytosol | 2.7.1.48 | k141_182_8 | -
DGTP:uridine 5'-phosphotransferase | DGTP + Uridine -> DGDP + H+ + UMP | cytosol | 2.7.1.48 | k141_182_8 | -
DTTP:cytidine 5'-phosphotransferase | Cytidine + DTTP -> CMP + DTDP + H+ | cytosol | 2.7.1.48 | k141_182_8 | -
DTTP:uridine 5'-phosphotransferase | DTTP + Uridine -> DTDP + H+ + UMP | cytosol | 2.7.1.48 | k141_182_8 | -
RNTR3_2 | CTP + Reduced FMN -> DCTP + FMN C17H19N4O9P + H2O | cytosol | - | k141_149_134 | -
DCTP:cytidine 5'-phosphotransferase | Cytidine + DCTP -> CMP + DCDP + H+ | cytosol | 2.7.1.48 | k141_182_8 | -
DCTP:uridine 5'-phosphotransferase | DCTP + Uridine -> DCDP + H+ + UMP | cytosol | 2.7.1.48 | k141_182_8 | -
RNTR4_2 | Reduced FMN + UTP -> DUTP + FMN C17H19N4O9P + H2O | cytosol | - | k141_149_134 | -
DUTP:cytidine 5'-phosphotransferase | Cytidine + DUTP <-> CMP + DUDP + H+ | cytosol | 2.7.1.48 | k141_182_8 | -
DUTP:uridine 5'-phosphotransferase | DUTP + Uridine -> DUDP + H+ + UMP | cytosol | 2.7.1.48 | k141_182_8 | -
UTP:cytidine 5'-phosphotransferase | Cytidine + UTP -> CMP + H+ + UDP | cytosol | 2.7.1.48 | k141_182_8 | -
UTP:uridine 5'-phosphotransferase | Uridine + UTP -> H+ + UDP + UMP | cytosol | 2.7.1.48 | k141_182_8 | -
ITP:cytidine 5'-phosphotransferase | Cytidine + ITP -> CMP + H+ + IDP | cytosol | 2.7.1.48 | k141_160_127 or k141_182_8 | -
Pyruvate kinase(5) | H+ + IDP + Phosphoenolpyruvate -> ITP + Pyruvate | cytosol | 2.7.1.40 | k141_143_34 | -
Uridine kinase (ITP:Uridine) | ITP + Uridine -> H+ + IDP + UMP | cytosol | 2.7.1.48 | k141_160_127 or k141_182_8 | -

Genes: k141_5_17, k141_182_8, k141_30_1, k141_89_33, k141_160_127, k141_143_34, k141_149_134

Subsystem: Pyrimidine metabolism